Path2Models BMID000000140228: Aflatoxin biosynthesis
Organism: Francisella tularensis subsp. holarctica (strain LVS)
1 reaction and 4 genes.
The model assigns no subsystems; reactions are grouped by the KEGG pathway of their KEGG reaction, so a group may be only a fragment of its pathway. Arrows are two-way because the pipeline did not curate directions.

- H(+) + malonyl-CoA(5-) + ADP + phosphate <=> acetyl-CoA(4-) + ATP + bicarbonate in the intracellular. Acetyl-CoA:carbon-dioxide ligase (ADP-forming) (EC 6.4.1.2), encoded by FTL_0295 or FTL_1309 or FTL_1591 or FTL_1592.